A KEGG organism pathway
Organism: Pseudonocardia sp. DSM 110487 (Prokaryotes > Bacteria > Actinomycetota > Pseudonocardia)
Genes are placed on KEGG's reference pathway by orthology. The organism may not use every step.
Only part of this genome's gene assignments is listed here.

## Reaction sequence 1 (genes listed for only part of it)
(1) GTP => Formamidopyrimidine nucleoside triphosphate. GTP + H2O <=> Formamidopyrimidine nucleoside triphosphate (R00428, EC 3.5.4.16). Catalysed by GTP cyclohydrolase IA: folE (K1T35_45680).
(2) Formamidopyrimidine nucleoside triphosphate => 2,5-Diaminopyrimidine nucleoside triphosphate. Formamidopyrimidine nucleoside triphosphate + H2O <=> 2,5-Diaminopyrimidine nucleoside triphosphate + Formate (R05046, EC 3.5.4.16). Catalysed by GTP cyclohydrolase IA: folE.
(3) 2,5-Diaminopyrimidine nucleoside triphosphate <=> 2,5-Diamino-6-(5'-triphosphoryl-3',4'-trihydroxy-2'-oxopentyl)-amino-4-oxopyrimidine (R05048, EC 3.5.4.16). Catalysed by GTP cyclohydrolase IA: folE.
(4) 2,5-Diamino-6-(5'-triphosphoryl-3',4'-trihydroxy-2'-oxopentyl)-amino-4-oxopyrimidine => 7,8-Dihydroneopterin 3'-triphosphate. 7,8-Dihydroneopterin 3'-triphosphate + H2O <=> 2,5-Diamino-6-(5'-triphosphoryl-3',4'-trihydroxy-2'-oxopentyl)-amino-4-oxopyrimidine (R04639, EC 3.5.4.16). Catalysed by GTP cyclohydrolase IA: folE.
(5) 7,8-Dihydroneopterin 3'-triphosphate => Dihydroneopterin phosphate. Reaction R04638.
(6) Dihydroneopterin phosphate => 7,8-Dihydroneopterin. Reaction R04621.
Alternative to steps 5-6: 7,8-Dihydroneopterin 3'-triphosphate => 7,8-Dihydroneopterin. 7,8-Dihydroneopterin 3'-triphosphate + 3 H2O <=> 7,8-Dihydroneopterin + 3 Orthophosphate (R04620, EC 3.1.3.1). Catalysed by alkaline phosphatase: K1T35_15215; alkaline phosphatase D: K1T35_10140, K1T35_30905.
(7) 7,8-Dihydroneopterin => 6-(Hydroxymethyl)-7,8-dihydropterin. 7,8-Dihydroneopterin <=> Glycolaldehyde + 6-(Hydroxymethyl)-7,8-dihydropterin (R03504, EC 4.1.2.25). Catalysed by 7,8-dihydroneopterin aldolase/epimerase/oxygenase: folB (K1T35_45670).
(8) 6-(Hydroxymethyl)-7,8-dihydropterin => 6-Hydroxymethyl-7,8-dihydropterin diphosphate. ATP + 6-(Hydroxymethyl)-7,8-dihydropterin <=> AMP + 6-Hydroxymethyl-7,8-dihydropterin diphosphate (R03503, EC 2.7.6.3). Catalysed by 2-amino-4-hydroxy-6-hydroxymethyldihydropteridine diphosphokinase: folK (K1T35_45665).
(9) From the product of step 7: 6-(Hydroxymethyl)-7,8-dihydropterin => Dihydropteroate. 6-(Hydroxymethyl)-7,8-dihydropterin + 4-Aminobenzoate <=> Dihydropteroate + H2O (R03066, EC 2.5.1.15). Catalysed by dihydropteroate synthase: folP (K1T35_05485), folP (K1T35_09365), folP (K1T35_45675).
(10) From the product of step 8: 6-Hydroxymethyl-7,8-dihydropterin diphosphate => Dihydropteroate. 6-Hydroxymethyl-7,8-dihydropterin diphosphate + 4-Aminobenzoate <=> Diphosphate + Dihydropteroate (R03067, EC 2.5.1.15). Catalysed by dihydropteroate synthase: folP.
(11) Dihydropteroate => Dihydrofolate. ATP + Dihydropteroate + L-Glutamate <=> ADP + Orthophosphate + Dihydrofolate (R02237, EC 6.3.2.12, 6.3.2.17). Catalysed by dihydrofolate synthase / folylpolyglutamate synthase: K1T35_10175.
(12) Dihydrofolate <=> Tetrahydrofolate. Tetrahydrofolate + NAD+ <=> Dihydrofolate + NADH + H+ (R00936, EC 1.5.1.3). Catalysed by dihydrofolate reductase: K1T35_33090. Alternatively: Tetrahydrofolate + NADP+ <=> Dihydrofolate + NADPH + H+ (R00939, EC 1.5.1.3). Catalysed by dihydrofolate reductase: K1T35_33090.

## Reaction sequence 2 (genes listed for only part of it)
(1) GTP => Formamidopyrimidine nucleoside triphosphate. Reaction R00428 (folE), as in step 1 of reaction sequence 1.
(2) Formamidopyrimidine nucleoside triphosphate => 2,5-Diaminopyrimidine nucleoside triphosphate. Reaction R05046 (folE), as in step 2 of reaction sequence 1.
(3) 2,5-Diaminopyrimidine nucleoside triphosphate => 2,5-Diamino-6-(5'-triphosphoryl-3',4'-trihydroxy-2'-oxopentyl)-amino-4-oxopyrimidine. Reaction R05048 (folE), as in step 3 of reaction sequence 1.
(4) 2,5-Diamino-6-(5'-triphosphoryl-3',4'-trihydroxy-2'-oxopentyl)-amino-4-oxopyrimidine => 7,8-Dihydroneopterin 3'-triphosphate. Reaction R04639 (folE), as in step 4 of reaction sequence 1.
(5) 7,8-Dihydroneopterin 3'-triphosphate => 6-Carboxy-5,6,7,8-tetrahydropterin. 7,8-Dihydroneopterin 3'-triphosphate + H2O <=> 6-Carboxy-5,6,7,8-tetrahydropterin + Acetaldehyde + Triphosphate (R09959, EC 4.1.2.50). Catalysed by 6-pyruvoyltetrahydropterin/6-carboxytetrahydropterin synthase: queD (K1T35_11370).
(6) 6-Carboxy-5,6,7,8-tetrahydropterin => 7-Carboxy-7-carbaguanine. 6-Carboxy-5,6,7,8-tetrahydropterin <=> 7-Carboxy-7-carbaguanine + Ammonia (R10002, EC 4.3.99.3). Catalysed by 7-carboxy-7-deazaguanine synthase: queE (K1T35_11375), K1T35_11570.
(7) 7-Carboxy-7-carbaguanine => 7-Cyano-7-carbaguanine. 2 ATP + Ammonia + 7-Carboxy-7-carbaguanine <=> 2 AMP + 2 Diphosphate + 7-Cyano-7-carbaguanine (R09978, EC 6.3.4.20). Catalysed by 7-cyano-7-deazaguanine synthase: queC (K1T35_11380).
(8) 7-Cyano-7-carbaguanine => 7-Aminomethyl-7-carbaguanine. Reaction R07605.

## Reaction sequence 3 (genes listed for only part of it)
(1) GTP => (8S)-3',8-Cyclo-7,8-dihydroguanosine 5'-triphosphate. GTP + S-Adenosyl-L-methionine + Reduced acceptor <=> (8S)-3',8-Cyclo-7,8-dihydroguanosine 5'-triphosphate + 5'-Deoxyadenosine + L-Methionine + Acceptor (R09394, EC 4.1.99.22). Catalysed by GTP 3',8-cyclase: moaA (K1T35_44655).
(2) (8S)-3',8-Cyclo-7,8-dihydroguanosine 5'-triphosphate => Precursor Z. (8S)-3',8-Cyclo-7,8-dihydroguanosine 5'-triphosphate + H2O <=> Precursor Z + Diphosphate (R11372, EC 4.6.1.17). Catalysed by cyclic pyranopterin monophosphate synthase: moaC (K1T35_44960).
(3) Precursor Z => Molybdopterin. Precursor Z + 2 Thiocarboxy-[sulfur-carrier protein] <=> Molybdopterin + 2 Sulfur-carrier protein (R09395, EC 2.8.1.12). Catalysed by molybdopterin synthase catalytic subunit: K1T35_44950.
(4) Molybdopterin => Adenylated molybdopterin. Reaction R09726.
(5) Adenylated molybdopterin => Molybdoenzyme molybdenum cofactor. Adenylated molybdopterin + Molybdate <=> Molybdoenzyme molybdenum cofactor + AMP + H2O (R09735, EC 2.10.1.1). Catalysed by molybdopterin molybdotransferase: K1T35_04265, K1T35_12570, K1T35_39365, K1T35_39475, K1T35_45025.

## Further reactions
GTP => 2,5-Diamino-6-(5-phospho-D-ribosylamino)pyrimidin-4(3H)-one. GTP + 4 H2O <=> Formate + 2,5-Diamino-6-(5-phospho-D-ribosylamino)pyrimidin-4(3H)-one + 2 Orthophosphate (R00425, EC 3.5.4.25). Catalysed by GTP cyclohydrolase II: K1T35_41200; 3,4-dihydroxy 2-butanone 4-phosphate synthase / GTP cyclohydrolase II: K1T35_22775.
7,8-Dihydroneopterin 3'-triphosphate => 6-Pyruvoyltetrahydropterin. 7,8-Dihydroneopterin 3'-triphosphate <=> 6-Pyruvoyltetrahydropterin + Triphosphate (R04286, EC 4.2.3.12). Catalysed by 6-pyruvoyltetrahydropterin/6-carboxytetrahydropterin synthase: queD.
7,8-Dihydroneopterin => 7,8-Dihydroxanthopterin. 7,8-Dihydroneopterin + Oxygen <=> 7,8-Dihydroxanthopterin + Formate + Glycolaldehyde (R11037, EC 1.13.11.81). Catalysed by 7,8-dihydroneopterin aldolase/epimerase/oxygenase: folB.
7,8-Dihydroneopterin <=> 7,8-Dihydromonapterin (R11073, EC 5.1.99.8). Catalysed by 7,8-dihydroneopterin aldolase/epimerase/oxygenase: folB.
4-(beta-D-Ribofuranosyl)aniline 5'-phosphate + 6-Hydroxymethyl-7,8-dihydropterin diphosphate => N-[(7,8-Dihydropterin-6-yl)methyl]-4-(beta-D-ribofuranosyl)aniline 5'-phosphate. 6-Hydroxymethyl-7,8-dihydropterin diphosphate + 4-(beta-D-Ribofuranosyl)aniline 5'-phosphate <=> N-[(7,8-Dihydropterin-6-yl)methyl]-4-(beta-D-ribofuranosyl)aniline 5'-phosphate + Diphosphate (R10339, EC 2.5.1.105). Catalysed by 7,8-dihydropterin-6-yl-methyl-4-(beta-D-ribofuranosyl)aminobenzene 5'-phosphate synthase: K1T35_05605.
Dihydrofolate <=> Folate. Dihydrofolate + NAD+ <=> Folate + NADH + H+ (R02235, EC 1.5.1.3). Catalysed by dihydrofolate reductase: K1T35_33090.
Folate => Tetrahydrofolate. Tetrahydrofolate + 2 NAD+ <=> Folate + 2 NADH + 2 H+ (R00937, EC 1.5.1.3). Catalysed by dihydrofolate reductase: K1T35_33090.
Tetrahydrofolate <=> THF-L-glutamate. ATP + Tetrahydrofolate + L-Glutamate <=> ADP + Orthophosphate + THF-L-glutamate (R00942, EC 6.3.2.17). Catalysed by dihydrofolate synthase / folylpolyglutamate synthase: K1T35_10175.
Folate => Tetrahydrofolate. Tetrahydrofolate + 2 NADP+ <=> Folate + 2 NADPH + 2 H+ (R00940, EC 1.5.1.3). Catalysed by dihydrofolate reductase: K1T35_33090.
Dihydrofolate <=> Folate. Dihydrofolate + NADP+ <=> Folate + NADPH + H+ (R02236, EC 1.5.1.3). Catalysed by dihydrofolate reductase: K1T35_33090.
4a-Hydroxytetrahydrobiopterin => Dihydrobiopterin. 4a-Hydroxytetrahydrobiopterin <=> Dihydrobiopterin + H2O (R04734, EC 4.2.1.96). Catalysed by 4a-hydroxytetrahydrobiopterin dehydratase: K1T35_05290.
7,8-Dihydrobiopterin => Tetrahydrobiopterin. Tetrahydrobiopterin + NADP+ <=> 7,8-Dihydrobiopterin + NADPH + H+ (R11765, EC 1.5.1.3). Catalysed by dihydrofolate reductase: K1T35_33090.
Molybdoenzyme molybdenum cofactor => Guanylyl molybdenum cofactor. Molybdoenzyme molybdenum cofactor + GTP <=> Guanylyl molybdenum cofactor + Diphosphate (R11581, EC 2.7.7.77). Catalysed by molybdenum cofactor guanylyltransferase: K1T35_38195.
Chorismate => 4-Amino-4-deoxychorismate. Chorismate + L-Glutamine <=> 4-Amino-4-deoxychorismate + L-Glutamate (R01716, EC 2.6.1.85). Catalysed by para-aminobenzoate synthetase component II: K1T35_00145; para-aminobenzoate synthetase / 4-amino-4-deoxychorismate lyase: pabB (K1T35_21075).
4-Amino-4-deoxychorismate => 4-Aminobenzoate. 4-Amino-4-deoxychorismate <=> 4-Aminobenzoate + Pyruvate (R05553, EC 4.1.3.38). Catalysed by para-aminobenzoate synthetase / 4-amino-4-deoxychorismate lyase: pabB.
THF-polyglutamate <=> THF-polyglutamate. ATP + THF-polyglutamate(n) + L-Glutamate <=> ADP + Orthophosphate + THF-polyglutamate(n+1) (R04241, EC 6.3.2.17). Catalysed by dihydrofolate synthase / folylpolyglutamate synthase: K1T35_10175.

The pathway described above: Folate biosynthesis - Pseudonocardia sp. DSM 110487
KEGG pathway psds00790
Class: Metabolism > Metabolism of cofactors and vitamins

## Modules complete in this genome
Tetrahydrofolate biosynthesis, GTP => THF (M00126)
